One carbon pool by folate - Chlamydia trachomatis Ia/SotonIa3
KEGG pathway ctrj00670
Organism: Chlamydia trachomatis Ia/SotonIa3 (Prokaryotes > Bacteria > Chlamydiota > Chlamydia)
Derived from the reference map by orthology, which does not show that the pathway is active here.
Class: Metabolism > Metabolism of cofactors and vitamins

C1-unit interconversion, prokaryotes (module M00140, partly present)
1) Tetrahydrofolate <=> 5,10-Methylenetetrahydrofolate. 5,10-Methylenetetrahydrofolate + Glycine + H2O <=> Tetrahydrofolate + L-Serine (R00945, EC 2.1.2.1). Catalysed by glycine hydroxymethyltransferase: SOTONIA3_00458.
2) 5,10-Methylenetetrahydrofolate <=> 5,10-Methenyltetrahydrofolate. 5,10-Methylenetetrahydrofolate + NADP+ <=> 5,10-Methenyltetrahydrofolate + NADPH (R01220, EC 1.5.1.5). Catalysed by methylenetetrahydrofolate dehydrogenase (NADP+) / methenyltetrahydrofolate cyclohydrolase: SOTONIA3_00081.
3) 5,10-Methenyltetrahydrofolate <=> 10-Formyltetrahydrofolate. 5,10-Methenyltetrahydrofolate + H2O <=> 10-Formyltetrahydrofolate + H+ (R01655, EC 3.5.4.9). Catalysed by methylenetetrahydrofolate dehydrogenase (NADP+) / methenyltetrahydrofolate cyclohydrolase: SOTONIA3_00081.
4) 10-Formyltetrahydrofolate <=> Tetrahydrofolate. Reaction R00943. No gene is listed for this step.

Further reactions
Dihydrofolate <=> Tetrahydrofolate. Tetrahydrofolate + NAD+ <=> Dihydrofolate + NADH + H+ (R00936, EC 1.5.1.3). Catalysed by dihydrofolate reductase: SOTONIA3_00651.
Dihydrofolate <=> Tetrahydrofolate. Tetrahydrofolate + NADP+ <=> Dihydrofolate + NADPH + H+ (R00939, EC 1.5.1.3). Catalysed by dihydrofolate reductase: SOTONIA3_00651.
Folinic acid => 5,10-Methenyltetrahydrofolate. ATP + Folinic acid + H+ <=> ADP + Orthophosphate + 5,10-Methenyltetrahydrofolate (R02301, EC 6.3.3.2). Catalysed by 5-formyltetrahydrofolate cyclo-ligase: SOTONIA3_00690.
10-Formyltetrahydrofolate => Tetrahydrofolate. L-Methionyl-tRNA + 10-Formyltetrahydrofolate <=> Tetrahydrofolate + N-Formylmethionyl-tRNA (R03940, EC 2.1.2.9). Catalysed by methionyl-tRNA formyltransferase: SOTONIA3_00564.
Folate => Tetrahydrofolate. Tetrahydrofolate + 2 NAD+ <=> Folate + 2 NADH + 2 H+ (R00937, EC 1.5.1.3). Catalysed by dihydrofolate reductase: SOTONIA3_00651.
Folate => Tetrahydrofolate. Tetrahydrofolate + 2 NADP+ <=> Folate + 2 NADPH + 2 H+ (R00940, EC 1.5.1.3). Catalysed by dihydrofolate reductase: SOTONIA3_00651.
Folate <=> Dihydrofolate. Dihydrofolate + NAD+ <=> Folate + NADH + H+ (R02235, EC 1.5.1.3). Catalysed by dihydrofolate reductase: SOTONIA3_00651.
Folate <=> Dihydrofolate. Dihydrofolate + NADP+ <=> Folate + NADPH + H+ (R02236, EC 1.5.1.3). Catalysed by dihydrofolate reductase: SOTONIA3_00651.
